A KEGG organism pathway
Organism: Yersinia kristensenii (Prokaryotes > Bacteria > Enterobacteria > Yersinia)
Derived from the reference map by orthology, which does not show that the pathway is active here.

Reaction sequence 1
1) D-Fructose 6-phosphate => D-Glucosamine 6-phosphate. L-Glutamine + D-Fructose 6-phosphate <=> L-Glutamate + D-Glucosamine 6-phosphate (R00768, EC 2.6.1.16). Catalysed by glutamine---fructose-6-phosphate transaminase (isomerizing): glmS (HRD70_04410).
2) D-Glucosamine 6-phosphate => alpha-D-Glucosamine 1-phosphate. alpha-D-Glucosamine 1-phosphate <=> D-Glucosamine 6-phosphate (R02060, EC 5.4.2.10). Catalysed by phosphoglucosamine mutase: glmM (HRD70_07085).
3) alpha-D-Glucosamine 1-phosphate => N-Acetyl-alpha-D-glucosamine 1-phosphate. Acetyl-CoA + alpha-D-Glucosamine 1-phosphate <=> CoA + N-Acetyl-alpha-D-glucosamine 1-phosphate (R05332, EC 2.3.1.157). Catalysed by bifunctional UDP-N-acetylglucosamine pyrophosphorylase / glucosamine-1-phosphate N-acetyltransferase: glmU (HRD70_04415).
4) N-Acetyl-alpha-D-glucosamine 1-phosphate => UDP-N-acetyl-alpha-D-glucosamine. UTP + N-Acetyl-alpha-D-glucosamine 1-phosphate <=> Diphosphate + UDP-N-acetyl-alpha-D-glucosamine (R00416, EC 2.7.7.23). Catalysed by bifunctional UDP-N-acetylglucosamine pyrophosphorylase / glucosamine-1-phosphate N-acetyltransferase: glmU.
5) UDP-N-acetyl-alpha-D-glucosamine => UDP-N-acetyl-3-(1-carboxyvinyl)-D-glucosamine. Phosphoenolpyruvate + UDP-N-acetyl-alpha-D-glucosamine <=> UDP-N-acetyl-3-(1-carboxyvinyl)-D-glucosamine + Orthophosphate (R00660, EC 2.5.1.7). Catalysed by UDP-N-acetylglucosamine 1-carboxyvinyltransferase: murA (HRD70_02030).
6) UDP-N-acetyl-3-(1-carboxyvinyl)-D-glucosamine => UDP-N-acetylmuramate. UDP-N-acetylmuramate + NAD+ <=> UDP-N-acetyl-3-(1-carboxyvinyl)-D-glucosamine + NADH + H+ (R03191, EC 1.3.1.98). Catalysed by UDP-N-acetylmuramate dehydrogenase: murB (HRD70_02840). Alternatively: UDP-N-acetylmuramate + NADP+ <=> UDP-N-acetyl-3-(1-carboxyvinyl)-D-glucosamine + NADPH + H+ (R03192, EC 1.3.1.98). Catalysed by UDP-N-acetylmuramate dehydrogenase: murB.

Reaction sequence 2
1) Sedoheptulose 7-phosphate <=> D-glycero-beta-D-manno-Heptose 7-phosphate (R05645, EC 5.3.1.28). Catalysed by D-sedoheptulose 7-phosphate isomerase: lpcA (HRD70_21740).
2) D-glycero-beta-D-manno-Heptose 7-phosphate => D-glycero-beta-D-manno-Heptose 1,7-bisphosphate. ATP + D-glycero-beta-D-manno-Heptose 7-phosphate <=> ADP + D-glycero-beta-D-manno-Heptose 1,7-bisphosphate (R05646, EC 2.7.1.167). Catalysed by D-beta-D-heptose 7-phosphate kinase / D-beta-D-heptose 1-phosphate adenosyltransferase: hldE (HRD70_01610).
3) D-glycero-beta-D-manno-Heptose 1,7-bisphosphate => D-glycero-beta-D-manno-Heptose 1-phosphate. D-glycero-beta-D-manno-Heptose 1,7-bisphosphate + H2O <=> D-glycero-beta-D-manno-Heptose 1-phosphate + Orthophosphate (R05647, EC 3.1.3.82). Catalysed by D-glycero-D-manno-heptose 1,7-bisphosphate phosphatase: gmhB (HRD70_21980).
4) D-glycero-beta-D-manno-Heptose 1-phosphate => ADP-D-glycero-beta-D-manno-heptose. ATP + D-glycero-beta-D-manno-Heptose 1-phosphate <=> Diphosphate + ADP-D-glycero-beta-D-manno-heptose (R05644, EC 2.7.7.70). Catalysed by D-beta-D-heptose 7-phosphate kinase / D-beta-D-heptose 1-phosphate adenosyltransferase: hldE.
5) ADP-D-glycero-beta-D-manno-heptose <=> ADP-L-glycero-beta-D-manno-heptose (R05176, EC 5.1.3.20). Catalysed by ADP-L-glycero-D-manno-heptose 6-epimerase: rfaD (HRD70_04880).

Reaction sequence 3
1) D-Ribulose 5-phosphate => D-Arabinose 5-phosphate. D-Arabinose 5-phosphate <=> D-Ribulose 5-phosphate (R01530, EC 5.3.1.13). Catalysed by arabinose-5-phosphate isomerase: kdsD (HRD70_02070).
2) D-Arabinose 5-phosphate => 3-Deoxy-D-manno-octulosonate 8-phosphate. 3-Deoxy-D-manno-octulosonate 8-phosphate + Orthophosphate <=> Phosphoenolpyruvate + D-Arabinose 5-phosphate + H2O (R03254, EC 2.5.1.55). Catalysed by 2-dehydro-3-deoxyphosphooctonate aldolase (KDO 8-P synthase): kdsA (HRD70_16895).
3) 3-Deoxy-D-manno-octulosonate 8-phosphate => 3-Deoxy-D-manno-octulosonate. 3-Deoxy-D-manno-octulosonate 8-phosphate + H2O <=> 3-Deoxy-D-manno-octulosonate + Orthophosphate (R03350, EC 3.1.3.45). Catalysed by 3-deoxy-D-manno-octulosonate 8-phosphate phosphatase (KDO 8-P phosphatase): kdsC (HRD70_02075).
4) 3-Deoxy-D-manno-octulosonate => CMP-3-deoxy-D-manno-octulosonate. CTP + 3-Deoxy-D-manno-octulosonate <=> Diphosphate + CMP-3-deoxy-D-manno-octulosonate (R03351, EC 2.7.7.38). Catalysed by 3-deoxy-manno-octulosonate cytidylyltransferase (CMP-KDO synthetase): kdsB (HRD70_12625).

Reaction sequence 4
1) UDP-glucose => UDP-glucuronate. UDP-glucose + H2O + 2 NAD+ <=> UDP-glucuronate + 2 NADH + 2 H+ (R00286, EC 1.1.1.22). Catalysed by UDPglucose 6-dehydrogenase: HRD70_16050.
2) UDP-glucuronate => UDP-L-Ara4O. UDP-glucuronate + NAD+ <=> UDP-L-Ara4O + CO2 + NADH + H+ (R07658, EC 1.1.1.305). Catalysed by UDP-4-amino-4-deoxy-L-arabinose formyltransferase / UDP-glucuronic acid dehydrogenase (UDP-4-keto-hexauronic acid decarboxylating): arnA (HRD70_14680).
3) UDP-L-Ara4O => UDP-L-Ara4N. UDP-L-Ara4O + L-Glutamate <=> UDP-L-Ara4N + 2-Oxoglutarate (R07659, EC 2.6.1.87). Catalysed by UDP-4-amino-4-deoxy-L-arabinose-oxoglutarate aminotransferase: arnB (HRD70_14670).
4) UDP-L-Ara4N => UDP-L-Ara4FN. 10-Formyltetrahydrofolate + UDP-L-Ara4N <=> Tetrahydrofolate + UDP-L-Ara4FN (R07660, EC 2.1.2.13). Catalysed by UDP-4-amino-4-deoxy-L-arabinose formyltransferase / UDP-glucuronic acid dehydrogenase (UDP-4-keto-hexauronic acid decarboxylating): arnA.
5) UDP-L-Ara4FN => Undecaprenyl phosphate alpha-L-Ara4FN. UDP-L-Ara4FN + di-trans,poly-cis-Undecaprenyl phosphate <=> Undecaprenyl phosphate alpha-L-Ara4FN + UDP (R07661, EC 2.4.2.53). Catalysed by undecaprenyl-phosphate 4-deoxy-4-formamido-L-arabinose transferase: arnC (HRD70_14675).
6) Undecaprenyl phosphate alpha-L-Ara4FN => Undecaprenyl phosphate alpha-L-Ara4N. Undecaprenyl phosphate alpha-L-Ara4FN + H2O <=> Undecaprenyl phosphate alpha-L-Ara4N + Formate (R07662, EC 3.5.1.-). Catalysed by undecaprenyl phosphate-alpha-L-ara4FN deformylase: HRD70_14685.

Reaction sequence 5
1) UDP-N-acetyl-alpha-D-glucosamine => UDP-2-acetamido-2,6-dideoxy-beta-L-arabino-hexos-4-ulose. UDP-N-acetyl-alpha-D-glucosamine <=> UDP-2-acetamido-2,6-dideoxy-beta-L-arabino-hexos-4-ulose + H2O (R09697, EC 4.2.1.115). Catalysed by UDP-N-acetylglucosamine 4,6-dehydratase: HRD70_21630.
2) UDP-2-acetamido-2,6-dideoxy-beta-L-arabino-hexos-4-ulose <=> UDP-2-acetamido-2,6-dideoxy-beta-L-lyxo-4-hexulose (R12553, EC 1.1.1.367). Catalysed by UDP-2-acetamido-2,6-beta-L-arabino-hexul-4-ose reductase: HRD70_21635.
3) UDP-2-acetamido-2,6-dideoxy-beta-L-lyxo-4-hexulose => UDP-2-acetamido-2,6-dideoxy-beta-L-talose. UDP-2-acetamido-2,6-dideoxy-beta-L-lyxo-4-hexulose + NADPH + H+ <=> UDP-2-acetamido-2,6-dideoxy-beta-L-talose + NADP+ (R12552, EC 1.1.1.367). Catalysed by UDP-2-acetamido-2,6-beta-L-arabino-hexul-4-ose reductase: HRD70_21635.
4) UDP-2-acetamido-2,6-dideoxy-beta-L-talose <=> UDP-N-acetyl-beta-L-fucosamine (R10676, EC 5.1.3.28). Catalysed by UDP-N-acetyl-L-fucosamine synthase: wecB (HRD70_21640).

Reaction sequence 6
1) D-Glucose 1-phosphate => dTDP-glucose. dTTP + D-Glucose 1-phosphate <=> Diphosphate + dTDP-glucose (R02328, EC 2.7.7.24). Catalysed by glucose-1-phosphate thymidylyltransferase: rfbA (HRD70_05420).
2) dTDP-glucose => dTDP-4-oxo-6-deoxy-D-glucose. dTDP-glucose <=> dTDP-4-oxo-6-deoxy-D-glucose + H2O (R06513, EC 4.2.1.46). Catalysed by dTDP-glucose 4,6-dehydratase: rffG (HRD70_05415).
3) dTDP-4-oxo-6-deoxy-D-glucose => dTDP-4-amino-4,6-dideoxy-D-galactose. dTDP-4-amino-4,6-dideoxy-D-galactose + 2-Oxoglutarate <=> dTDP-4-oxo-6-deoxy-D-glucose + L-Glutamate (R04438, EC 2.6.1.59). Catalysed by dTDP-4-amino-4,6-dideoxygalactose transaminase: rffA (HRD70_05430).
4) dTDP-4-amino-4,6-dideoxy-D-galactose => dTDP-4-acetamido-4,6-dideoxy-alpha-D-galactose. Acetyl-CoA + dTDP-4-amino-4,6-dideoxy-D-galactose <=> CoA + dTDP-4-acetamido-4,6-dideoxy-alpha-D-galactose (R10142, EC 2.3.1.210). Catalysed by dTDP-4-amino-4,6-dideoxy-D-galactose acyltransferase: rffC (HRD70_05425).

Reaction sequence 7
1) alpha-D-Glucose => alpha-D-Glucose 6-phosphate. ATP + alpha-D-Glucose <=> ADP + alpha-D-Glucose 6-phosphate (R01786, EC 2.7.1.2). Catalysed by glucokinase: glk (HRD70_11005).
2) alpha-D-Glucose 6-phosphate => D-Glucose 1-phosphate. D-Glucose 1-phosphate <=> alpha-D-Glucose 6-phosphate (R00959, EC 5.4.2.2). Catalysed by phosphoglucomutase: pgm (HRD70_19820).
3) D-Glucose 1-phosphate => UDP-glucose. UTP + D-Glucose 1-phosphate <=> Diphosphate + UDP-glucose (R00289, EC 2.7.7.9). Catalysed by UTP--glucose-1-phosphate uridylyltransferase: galU (HRD70_18850), galU (HRD70_18855).

Reaction sequence 8
1) alpha-D-Galactose => alpha-D-Galactose 1-phosphate. ATP + alpha-D-Galactose <=> ADP + alpha-D-Galactose 1-phosphate (R01092, EC 2.7.1.6). Catalysed by galactokinase: galK (HRD70_19530).
2) alpha-D-Galactose 1-phosphate => UDP-alpha-D-galactose. UDP-glucose + alpha-D-Galactose 1-phosphate <=> D-Glucose 1-phosphate + UDP-alpha-D-galactose (R00955, EC 2.7.7.12). Catalysed by UDPglucose--hexose-1-phosphate uridylyltransferase: galT (HRD70_19525).

Reaction sequence 9
1) UDP-N-acetyl-alpha-D-glucosamine <=> UDP-N-acetyl-D-mannosamine (R00420, EC 5.1.3.14). Catalysed by UDP-N-acetylglucosamine 2-epimerase (non-hydrolysing): wecB (HRD70_05405).
2) UDP-N-acetyl-D-mannosamine => UDP-N-acetyl-D-mannosaminouronate. UDP-N-acetyl-D-mannosamine + 2 NAD+ + H2O <=> UDP-N-acetyl-D-mannosaminouronate + 2 NADH + 2 H+ (R03317, EC 1.1.1.336). Catalysed by UDP-N-acetyl-D-mannosaminuronic acid dehydrogenase: wecC (HRD70_05410).

Reaction sequence 10 (genes listed for only part of it)
1) Sedoheptulose 7-phosphate <=> D-glycero-alpha-D-manno-Heptose 7-phosphate (R09769, EC 5.3.1.28). Catalysed by D-sedoheptulose 7-phosphate isomerase: lpcA.
2) D-glycero-alpha-D-manno-Heptose 7-phosphate => D-glycero-alpha-D-manno-Heptose 1,7-bisphosphate. Reaction R09770. No gene is listed for this step.
3) D-glycero-alpha-D-manno-Heptose 1,7-bisphosphate => D-glycero-alpha-D-manno-Heptose 1-phosphate. D-glycero-alpha-D-manno-Heptose 1,7-bisphosphate + H2O <=> D-glycero-alpha-D-manno-Heptose 1-phosphate + Orthophosphate (R09771, EC 3.1.3.83). Catalysed by D-glycero-D-manno-heptose 1,7-bisphosphate phosphatase: gmhB.
4) D-glycero-alpha-D-manno-Heptose 1-phosphate => GDP-D-glycero-alpha-D-manno-heptose. Reaction R09772. No gene is listed for this step.

Reaction sequence 11 (genes listed for only part of it)
1) D-Fructose 6-phosphate <=> D-Mannose 6-phosphate. D-Mannose 6-phosphate <=> D-Fructose 6-phosphate (R00772, EC 5.3.1.8). Catalysed by mannose-6-phosphate isomerase: manA (HRD70_15550).
2) D-Mannose 6-phosphate <=> D-Mannose 1-phosphate (R01818, EC 5.4.2.8). Catalysed by phosphomannomutase: HRD70_00885.
3) D-Mannose 1-phosphate => GDP-mannose. Reaction R00885. No gene is listed for this step.

Further reactions
* UDP-N-acetyl-alpha-D-glucosamine => UDP-2-acetamido-4-dehydro-2,6-dideoxyglucose. UDP-N-acetyl-alpha-D-glucosamine <=> UDP-2-acetamido-4-dehydro-2,6-dideoxyglucose + H2O (R10266, EC 4.2.1.135). Catalysed by UDP-N-acetylglucosamine 4,6-dehydratase: HRD70_20605.
* 1,6-Anhydro-N-acetyl-beta-muramate => N-Acetylmuramic acid 6-phosphate. ATP + 1,6-Anhydro-N-acetyl-beta-muramate + H2O <=> ADP + N-Acetylmuramic acid 6-phosphate (R12755, EC 2.7.1.170). Catalysed by anhydro-N-acetylmuramic acid kinase: anmK (HRD70_14955).
* N-Acetyl-D-glucosamine => N-Acetyl-D-glucosamine 6-phosphate. ATP + N-Acetyl-D-glucosamine <=> ADP + N-Acetyl-D-glucosamine 6-phosphate (R01201, EC 2.7.1.59). Catalysed by N-acetylglucosamine kinase: nagK (HRD70_13490).
* UDP-glucose <=> UDP-alpha-D-galactose (R00291, EC 5.1.3.2). Catalysed by UDP-glucose 4-epimerase: galE (HRD70_19520), galE (HRD70_20595).
* D-Glucose 1-phosphate => ADP-glucose. ATP + D-Glucose 1-phosphate <=> Diphosphate + ADP-glucose (R00948, EC 2.7.7.27). Catalysed by glucose-1-phosphate adenylyltransferase: glgC (HRD70_03490), glgC (HRD70_18135).
* alpha-D-Glucose 6-phosphate <=> D-Fructose 6-phosphate (R13199, EC 5.3.1.9). Catalysed by glucose-6-phosphate isomerase: pgi (HRD70_02555).
* D-Fructose => D-Fructose 6-phosphate. ATP + D-Fructose <=> ADP + D-Fructose 6-phosphate (R00760, EC 2.7.1.4). Catalysed by fructokinase: mak (HRD70_00450), HRD70_03870, mak (HRD70_21470).

Name of this pathway: Biosynthesis of nucleotide sugars - Yersinia kristensenii
KEGG pathway yki01250
Class: Pathway map

Modules complete in this genome
* CMP-KDO biosynthesis, ribulose-5P => CMP-KDO (M00063)
* ADP-LDmanHep biosynthesis, sedoheptulose-7P => ADP-LDmanHep (M00064)
* UDP-Glc biosynthesis, Glc => UDP-Glc (M00549)
* Und-P-alpha-L-Ara4N biosynthesis, UDP-Glc => UDP-L-Ara4FN => Und-P-alpha-L-Ara4N (M00761)
* UDP-Gal biosynthesis, Gal => UDP-Gal (M00554)
* UDP-L-FucNAc biosynthesis, UDP-GlcNAc => UDP-L-FucNAc (M00923)
* UDP-GlcNAc biosynthesis, prokaryotes, Fru-6P => UDP-GlcNAc (M00909)
* UDP-MurNAc biosynthesis, Fru-6P => UDP-MurNAc (M00995)
* UDP-ManNAcA biosynthesis, UDP-GlcNAc => UDP-ManNAcA (M01014)
* dTDP-D-Fuc4NAc biosynthesis, Glc-1P => dTDP-D-Fuc4NAc (M01025)
